Generated from BioCyc Pathway/Genome Database (SystemsBioinformatics/pub-data): GLYCOGENSYNTH-PWY, PWY-7900, PWY-5941, PWY-7343, GLUCOSE1PMETAB-PWY
Organism: Pseudomonas putida KT2440
7 reactions and 2 genes.

1. PHOSPHOGLUCMUT-RXN-GLC-1-P//ALPHA-GLC-6-P.23., EC 5.4.2.2
   alpha-D-glucopyranose 1-phosphate <-> alpha-D-glucose 6-phosphate  (CCO-CYTOSOL)
   Genes: (PP_5288) or (PP_3578)
   Note: BIOCYC: PHOSPHOGLUCMUT-RXN

2. PHOSPHOGLUCMUT-RXN-GLC-1-P//GLC-6-P.17., EC 5.4.2.2
   alpha-D-glucopyranose 1-phosphate <-> beta-D-glucose 6-phosphate  (CCO-CYTOSOL)
   Genes: (PP_5288) or (PP_3578)
   Note: BIOCYC: PHOSPHOGLUCMUT-RXN

3. alpha-D-Glucose 1-phosphate 1,6-phosphomutase (PHOSPHOGLUCMUT-RXN), EC 5.4.2.2
   alpha-D-glucopyranose 1-phosphate <-> D-glucopyranose 6-phosphate  (CCO-CYTOSOL)
   Genes: (PP_5288) or (PP_3578)
   Note: BIOCYC: PHOSPHOGLUCMUT-RXN

4. RXN-16998
   alpha-glucose 1,6-bisphosphate + a phosphoglucomutase -> a phosphorylated phosphoglucomutase + D-glucopyranose 6-phosphate  (CCO-CYTOSOL)
   Genes: (PP_3578) or (PP_5288)
   Note: BIOCYC: RXN-16998

5. RXN-16997
   a phosphorylated phosphoglucomutase + alpha-D-glucopyranose 1-phosphate -> alpha-glucose 1,6-bisphosphate + a phosphoglucomutase  (CCO-CYTOSOL)
   Genes: (PP_3578) or (PP_5288)
   Note: BIOCYC: RXN-16997

6. RXN-16998-ALPHA-GLUCOSE-16-BISPHOSPHATE/Phosphoglucomutase//GLC-6-P/Phosphorylated-phosphoglucomutase.92.
   alpha-glucose 1,6-bisphosphate + a phosphoglucomutase -> a phosphorylated phosphoglucomutase + beta-D-glucose 6-phosphate  (CCO-CYTOSOL)
   Genes: (PP_3578) or (PP_5288)
   Note: BIOCYC: RXN-16998

7. RXN-16998-ALPHA-GLUCOSE-16-BISPHOSPHATE/Phosphoglucomutase//ALPHA-GLC-6-P/Phosphorylated-phosphoglucomutase.98.
   alpha-glucose 1,6-bisphosphate + a phosphoglucomutase -> a phosphorylated phosphoglucomutase + alpha-D-glucose 6-phosphate  (CCO-CYTOSOL)
   Genes: (PP_3578) or (PP_5288)
   Note: BIOCYC: RXN-16998

Genes: PP_3578, PP_5288